Transport, Inner Membrane in an organism or community that the file does not name
Subsystem of bin45.mdl (vicru93/Community-scale-metabolic-modelling-in-AD), a genome-scale metabolic model of an organism or community that the file does not name. It holds 8 reactions and 24 genes.
The model file names no subsystems; reactions are grouped by the subsystem or pathway that their identifiers have in BiGG, VMH, KEGG or MetaCyc, so a group may be only a fragment of its pathway.

1. Na+/Proline-L symporter (rxn05221_c0)
   L-Proline [extracellular space] + Na+ [extracellular space] <-> L-Proline [cytosol] + Na+ [cytosol]
   Genes: bin45_IDBA_re-assembly_contigs.fa_assembly.RAST.CDS.507_mRNA and bin45_IDBA_re-assembly_contigs.fa_assembly.RAST.CDS.507
   MetaNetX MNXR103197

2. nonpolar-amino-acid-transporting ATPase (rxn05161_c0), EC 3.6.3.22
   H2O [cytosol] + ATP [cytosol] + L-Leucine [extracellular space] -> ADP [cytosol] + Phosphate [cytosol] + H+ [cytosol] + L-Leucine [cytosol]
   Genes: bin45_IDBA_re-assembly_contigs.fa_assembly.RAST.CDS.1910_mRNA and bin45_IDBA_re-assembly_contigs.fa_assembly.RAST.CDS.1909 and bin45_IDBA_re-assembly_contigs.fa_assembly.RAST.CDS.1572_mRNA and bin45_IDBA_re-assembly_contigs.fa_assembly.RAST.CDS.1909_mRNA and bin45_IDBA_re-assembly_contigs.fa_assembly.RAST.CDS.826_mRNA and bin45_IDBA_re-assembly_contigs.fa_assembly.RAST.CDS.826 and bin45_IDBA_re-assembly_contigs.fa_assembly.RAST.CDS.1908 and bin45_IDBA_re-assembly_contigs.fa_assembly.RAST.CDS.1910 and bin45_IDBA_re-assembly_contigs.fa_assembly.RAST.CDS.1908_mRNA and bin45_IDBA_re-assembly_contigs.fa_assembly.RAST.CDS.1572
   MetaNetX MNXR101054

3. Maltose-ABC transport (rxn05170_c0), EC 3.6.3.19, 3.6.3.18
   H2O [cytosol] + ATP [cytosol] + Maltose [extracellular space] -> ADP [cytosol] + Phosphate [cytosol] + H+ [cytosol] + Maltose [cytosol]
   Genes: (bin45_IDBA_re-assembly_contigs.fa_assembly.RAST.CDS.663 and bin45_IDBA_re-assembly_contigs.fa_assembly.RAST.CDS.663_mRNA and bin45_IDBA_re-assembly_contigs.fa_assembly.RAST.CDS.662 and bin45_IDBA_re-assembly_contigs.fa_assembly.RAST.CDS.662_mRNA) or (bin45_IDBA_re-assembly_contigs.fa_assembly.RAST.CDS.695_mRNA and bin45_IDBA_re-assembly_contigs.fa_assembly.RAST.CDS.695 and bin45_IDBA_re-assembly_contigs.fa_assembly.RAST.CDS.696 and bin45_IDBA_re-assembly_contigs.fa_assembly.RAST.CDS.696_mRNA)

4. nonpolar-amino-acid-transporting ATPase (rxn05179_c0), EC 3.6.3.22
   H2O [cytosol] + ATP [cytosol] + L-Isoleucine [extracellular space] -> ADP [cytosol] + Phosphate [cytosol] + H+ [cytosol] + L-Isoleucine [cytosol]
   Genes: bin45_IDBA_re-assembly_contigs.fa_assembly.RAST.CDS.1910_mRNA and bin45_IDBA_re-assembly_contigs.fa_assembly.RAST.CDS.1909 and bin45_IDBA_re-assembly_contigs.fa_assembly.RAST.CDS.1572_mRNA and bin45_IDBA_re-assembly_contigs.fa_assembly.RAST.CDS.1909_mRNA and bin45_IDBA_re-assembly_contigs.fa_assembly.RAST.CDS.826_mRNA and bin45_IDBA_re-assembly_contigs.fa_assembly.RAST.CDS.826 and bin45_IDBA_re-assembly_contigs.fa_assembly.RAST.CDS.1908 and bin45_IDBA_re-assembly_contigs.fa_assembly.RAST.CDS.1910 and bin45_IDBA_re-assembly_contigs.fa_assembly.RAST.CDS.1908_mRNA and bin45_IDBA_re-assembly_contigs.fa_assembly.RAST.CDS.1572
   MetaNetX MNXR100821

5. Adenosylcobalamin transport via ABC system (periplasm) (rxn08070_c0), EC 3.6.3.33
   H2O [cytosol] + ATP [cytosol] + Calomide [extracellular space] -> ADP [cytosol] + Phosphate [cytosol] + H+ [cytosol] + Calomide [cytosol]
   Genes: bin45_IDBA_re-assembly_contigs.fa_assembly.RAST.CDS.683_mRNA and bin45_IDBA_re-assembly_contigs.fa_assembly.RAST.CDS.682 and bin45_IDBA_re-assembly_contigs.fa_assembly.RAST.CDS.682_mRNA and bin45_IDBA_re-assembly_contigs.fa_assembly.RAST.CDS.683
   MetaNetX MNXR138018

6. Cob(1)alamin transport via ABC system (periplasm) (rxn08192_c0), EC 3.6.3.33
   H2O [cytosol] + ATP [cytosol] + Cbl [extracellular space] -> ADP [cytosol] + Phosphate [cytosol] + H+ [cytosol] + Cbl [cytosol]
   Genes: bin45_IDBA_re-assembly_contigs.fa_assembly.RAST.CDS.683_mRNA and bin45_IDBA_re-assembly_contigs.fa_assembly.RAST.CDS.682 and bin45_IDBA_re-assembly_contigs.fa_assembly.RAST.CDS.682_mRNA and bin45_IDBA_re-assembly_contigs.fa_assembly.RAST.CDS.683
   MetaNetX MNXR96471, MNXR135737

7. pyruvate reversible transport via proton symport (rxn05469_c0)
   Pyruvate [extracellular space] + H+ [extracellular space] <-> Pyruvate [cytosol] + H+ [cytosol]
   MetaNetX MNXR103385

8. hydrogen transport via diffusion (extracellular to periplasm) (rxn08691_c0)
   H2 [cytosol] <-> H2 [extracellular space]
   MetaNetX MNXR100495

Genes: bin45_IDBA_re-assembly_contigs.fa_assembly.RAST.CDS.507_mRNA, bin45_IDBA_re-assembly_contigs.fa_assembly.RAST.CDS.507, bin45_IDBA_re-assembly_contigs.fa_assembly.RAST.CDS.1910_mRNA, bin45_IDBA_re-assembly_contigs.fa_assembly.RAST.CDS.1909, bin45_IDBA_re-assembly_contigs.fa_assembly.RAST.CDS.1572_mRNA, bin45_IDBA_re-assembly_contigs.fa_assembly.RAST.CDS.1909_mRNA, bin45_IDBA_re-assembly_contigs.fa_assembly.RAST.CDS.826_mRNA, bin45_IDBA_re-assembly_contigs.fa_assembly.RAST.CDS.826, bin45_IDBA_re-assembly_contigs.fa_assembly.RAST.CDS.1908, bin45_IDBA_re-assembly_contigs.fa_assembly.RAST.CDS.1910, bin45_IDBA_re-assembly_contigs.fa_assembly.RAST.CDS.1908_mRNA, bin45_IDBA_re-assembly_contigs.fa_assembly.RAST.CDS.1572, bin45_IDBA_re-assembly_contigs.fa_assembly.RAST.CDS.663, bin45_IDBA_re-assembly_contigs.fa_assembly.RAST.CDS.663_mRNA, bin45_IDBA_re-assembly_contigs.fa_assembly.RAST.CDS.662, bin45_IDBA_re-assembly_contigs.fa_assembly.RAST.CDS.662_mRNA, bin45_IDBA_re-assembly_contigs.fa_assembly.RAST.CDS.695_mRNA, bin45_IDBA_re-assembly_contigs.fa_assembly.RAST.CDS.695, bin45_IDBA_re-assembly_contigs.fa_assembly.RAST.CDS.696, bin45_IDBA_re-assembly_contigs.fa_assembly.RAST.CDS.696_mRNA, bin45_IDBA_re-assembly_contigs.fa_assembly.RAST.CDS.683_mRNA, bin45_IDBA_re-assembly_contigs.fa_assembly.RAST.CDS.682, bin45_IDBA_re-assembly_contigs.fa_assembly.RAST.CDS.682_mRNA, bin45_IDBA_re-assembly_contigs.fa_assembly.RAST.CDS.683